The Consensus Genome-Scale Metabolic Model of Yeast (hongzhonglu/digital_cell_course): Arachidonic acid metabolism
Organism: Saccharomyces cerevisiae S288C
6 reactions and 1 gene.

1. leukotriene A4 hydrolase (r_0703), EC 3.3.2.6
   H2O + leukotriene A4 ⇌ (5S,6S)-di-HETE  (cytoplasm)
   Genes: LAP2
   Evidence: PMID 11601994

2. leukotriene A4 hydrolase (r_0704), EC 3.3.2.6
   H2O + leukotriene A4 ⇌ (5S,6S)-di-HETE  (nucleus)
   Genes: LAP2
   Evidence: PMID 11601994

3. leukotriene A4 hydrolase (r_0705), EC 3.3.2.6
   H2O + leukotriene A4 ⇌ Delta(6)-trans,Delta(8)-cis-leukotriene B4  (cytoplasm)
   Genes: LAP2
   Evidence: PMID 11601994

4. leukotriene A4 hydrolase (r_0706), EC 3.3.2.6
   H2O + leukotriene A4 ⇌ Delta(6)-trans,Delta(8)-cis-leukotriene B4  (nucleus)
   Genes: LAP2
   Evidence: PMID 11601994

5. leukotriene A4 hydrolase (r_0707), EC 3.3.2.6
   H2O + leukotriene A4 ⇌ leukotriene B4  (cytoplasm)
   Genes: LAP2
   Evidence: PMID 11601994

6. leukotriene A4 hydrolase (r_0708), EC 3.3.2.6
   H2O + leukotriene A4 ⇌ leukotriene B4  (nucleus)
   Genes: LAP2
   Evidence: PMID 11601994